Methionine and cysteine metabolism in Enterococcus faecalis B2687
Subsystem of AGORA2 Enterococcus faecalis B2687, a genome-scale metabolic model of Enterococcus faecalis B2687, version 2.01. It holds 11 reactions and 16 genes.

1. S-adenosylhomocysteine nucleosidase reversible, EC 3.2.2.9
   S-Adenosyl-L-homocysteine + H2O <-> Adenine + S-Ribosyl-L-homocysteine  (cytosol)
   Genes: SOK_RS19235 and SOK_RS19235

2. S-ribosylhomocysteine cleavage enzyme, EC 4.4.1.21
   S-Ribosyl-L-homocysteine -> 4,5-dihydroxy-2,3-pentanedione + L-homocysteine  (cytosol)
   Genes: SOK_RS12440

3. Cystathionine Beta-Synthase, EC 4.2.1.22
   L-homocysteine + L-serine -> L-cystathionine + H2O  (cytosol)
   Genes: 1157389.3.1850_5.peg or 1157389.3.589_8.peg

4. Cystathionine G-Lyase, EC 4.4.1.1
   L-cystathionine + H2O -> 2-Oxobutanoate + L-cysteine + Ammonium  (cytosol)
   Genes: SOK_RS07915

5. Cysteine Desulfhydrase, EC 4.4.1.1
   L-cysteine + H2O -> Hydrogen sulfide + Ammonium + Pyruvate  (cytosol)
   Genes: SOK_RS07915 or (SOK_RS20200 or SOK_RS05575)

6. cysteine synthase, EC 2.5.1.47
   O-Acetyl-L-serine + Hydrogen sulfide -> Acetate + L-cysteine + H+  (cytosol)
   Genes: 1157389.3.1850_5.peg or 1157389.3.589_8.peg

7. cysteine synthase (Thiosulfate), EC 2.5.1.47
   O-Acetyl-L-serine + Reduced thioredoxin + thiosulfate(2-) <-> Acetate + L-cysteine + H+ + Sulfite + Oxidized thioredoxin  (cytosol)
   Genes: SOK_RS14390

8. L-methionine-S-oxide reductase, reversible, EC 1.8.4.13, 1.8.4.14
   L-Methionine Sulfoxide + Reduced thioredoxin <-> H2O + L-methionine + Oxidized thioredoxin  (cytosol)
   Genes: SOK_RS14845

9. Methionine Adenosyltransferase, EC 2.5.1.6
   ATP + H2O + L-methionine -> S-Adenosyl-L-methionine + phosphate + Diphosphate  (cytosol)
   Genes: SOK_RS10455

10. Serine acetyltransferase (EC 2.3.1.30)
   Acetyl-CoA + L-serine -> O-Acetyl-L-serine + CoA  (cytosol)
   Genes: 1157389.3.1418_3.peg or 1157389.3.397_1.peg

11. L-Serine Ammonia-Lyase Ec:4.3.1.17
   L-serine -> Ammonium + Pyruvate  (cytosol)
   Genes: (SOK_RS19350 or SOK_RS06305) and (SOK_RS06310 or SOK_RS19355)